One subsystem of Path2Models BMID000000140410, a genome-scale metabolic model of Persephonella marina (strain DSM 14350 / EX-H1): 44 reactions and 14 genes.
The model assigns no subsystems; reactions are grouped by the KEGG pathway of their KEGG reaction, so a group may be only a fragment of its pathway. Arrows are two-way because the pipeline did not curate directions.

1. R07765, EC 1.3.1.93
   H(+) + NADH(2-) + (2E)-Octadecenoyl-[acp] ⇌ Octadecanoyl-[acyl-carrier protein] + NAD(+)  (intracellular)
   Genes: PERMA_1874
   KEGG R07765

2. Hexadecanoyl-[acyl-carrier protein]:malonyl-CoA C-acyltransferase(decarboxylating, oxoacyl- and enoyl-reducing), EC 1.3.1.9, 2.3.1.86
   H(+) + NADH(2-) + trans-Hexadec-2-enoyl-[acp] ⇌ NAD(+) + palmitoyl-[acyl-carrier protein]  (intracellular)
   Genes: PERMA_1874
   KEGG R04969

3. R07762, EC 2.3.1.179, 2.3.1.199, 2.3.1.41
   CO(2) + 3-Oxostearoyl-[acp] + holo-[acyl-carrier protein] ⇌ carboxyacetyl-[acyl-carrier protein] + palmitoyl-[acyl-carrier protein]  (intracellular)
   Genes: PERMA_0509
   KEGG R07762

4. Hexadecanoyl-[acyl-carrier protein:malonyl-CoA C-acyltransferase(decarboxylating, oxoacyl- and enoyl-reducing and thioester-hydrolysing), EC 1.3.1.10, 2.3.1.85
   H(+) + trans-Hexadec-2-enoyl-[acp] + NADPH ⇌ NADP(+) + palmitoyl-[acyl-carrier protein]  (intracellular)
   Genes: PERMA_1874
   KEGG R04970

5. R07763, EC 1.1.1.100
   H(+) + 3-Oxostearoyl-[acp] + NADPH ⇌ 3-Hydroxyoctadecanoyl-[acp] + NADP(+)  (intracellular)
   Genes: PERMA_0507 or PERMA_1399
   KEGG R07763

6. R07764, EC 4.2.1.134
   H2O + (2E)-Octadecenoyl-[acp] ⇌ 3-Hydroxyoctadecanoyl-[acp]  (intracellular)
   Genes: PERMA_1468
   KEGG R07764

7. (3R)-3-Hydroxypalmitoyl-[acyl-carrier-protein]:NADP+ oxidoreductase, EC 1.1.1.100, 2.3.1.85, 2.3.1.86
   H(+) + 3-oxopalmitoyl-[acyl-carrier protein] + NADPH ⇌ (3R)-3-Hydroxypalmitoyl-[acyl-carrier protein] + NADP(+)  (intracellular)
   Genes: PERMA_0507 or PERMA_1399
   KEGG R04543

8. (3R)-3-Hydroxypalmitoyl-[acyl-carrier-protein] hydro-lyase, EC 2.3.1.85, 2.3.1.86, 4.2.1.59, 4.2.1.61
   H2O + trans-Hexadec-2-enoyl-[acp] ⇌ (3R)-3-Hydroxypalmitoyl-[acyl-carrier protein]  (intracellular)
   Genes: PERMA_1468
   KEGG R04544

9. (3R)-3-Hydroxytetradecanoyl-[acyl-carrier-protein]:NADP+ oxidoreductase, EC 1.1.1.100, 2.3.1.85, 2.3.1.86
   H(+) + 3-Oxotetradecanoyl-[acp] + NADPH ⇌ (3R)-3-Hydroxytetradecanoyl-[acyl-carrier protein] + NADP(+)  (intracellular)
   Genes: PERMA_0507 or PERMA_1399
   KEGG R04566

10. (3R)-3-Hydroxypalmitoyl-[acyl-carrier-protein] hydro-lyase, EC 2.3.1.85, 2.3.1.86, 4.2.1.59, 4.2.1.61
   H2O + trans-Tetradec-2-enoyl-[acp] ⇌ (3R)-3-Hydroxytetradecanoyl-[acyl-carrier protein]  (intracellular)
   Genes: PERMA_1468
   KEGG R04568

11. (3R)-3-Hydroxydodecanoyl-[acyl-carrier-protein]:NADP+ oxidoreductase, EC 1.1.1.100, 2.3.1.85, 2.3.1.86
   H(+) + 3-Oxododecanoyl-[acp] + NADPH ⇌ (R)-3-Hydroxydodecanoyl-[acp] + NADP(+)  (intracellular)
   Genes: PERMA_0507 or PERMA_1399
   KEGG R04964

12. (3R)-3-Hydroxybutanoyl-[acyl-carrier-protein] hydro-lyase, EC 2.3.1.85, 2.3.1.86, 4.2.1.58, 4.2.1.59, 4.2.1.60, 4.2.1.61
   H2O + trans-Dodec-2-enoyl-[acp] ⇌ (R)-3-Hydroxydodecanoyl-[acp]  (intracellular)
   Genes: PERMA_1468
   KEGG R04965

13. (3R)-3-Hydroxydecanoyl-[acyl-carrier-protein]:NADP+ oxidoreductase, EC 1.1.1.100, 2.3.1.85, 2.3.1.86
   H(+) + 3-Oxodecanoyl-[acp] + NADPH ⇌ (3R)-3-Hydroxydecanoyl-[acyl-carrier protein] + NADP(+)  (intracellular)
   Genes: PERMA_0507 or PERMA_1399
   KEGG R04534

14. (3R)-3-Hydroxybutanoyl-[acyl-carrier-protein] hydro-lyase, EC 2.3.1.85, 2.3.1.86, 4.2.1.58, 4.2.1.59, 4.2.1.60, 4.2.1.61
   H2O + trans-Dec-2-enoyl-[acp] ⇌ (3R)-3-Hydroxydecanoyl-[acyl-carrier protein]  (intracellular)
   Genes: PERMA_1468
   KEGG R04535

15. (3R)-3-Hydroxyoctanoyl-[acyl-carrier-protein]:NADP+ oxidoreductase, EC 1.1.1.100, 2.3.1.85, 2.3.1.86
   H(+) + 3-Oxooctanoyl-[acp] + NADPH ⇌ (3R)-3-Hydroxyoctanoyl-[acyl-carrier protein] + NADP(+)  (intracellular)
   Genes: PERMA_0507 or PERMA_1399
   KEGG R04536

16. (3R)-3-Hydroxybutanoyl-[acyl-carrier-protein] hydro-lyase, EC 2.3.1.85, 2.3.1.86, 4.2.1.58, 4.2.1.59, 4.2.1.61
   H2O + trans-Oct-2-enoyl-[acp] ⇌ (3R)-3-Hydroxyoctanoyl-[acyl-carrier protein]  (intracellular)
   Genes: PERMA_1468
   KEGG R04537

17. (3R)-3-Hydroxyhexanoyl-[acyl-carrier-protein]:NADP+ oxidoreductase, EC 1.1.1.100, 2.3.1.85, 2.3.1.86
   H(+) + 3-Oxohexanoyl-[acp] + NADPH ⇌ (R)-3-Hydroxyhexanoyl-[acp] + NADP(+)  (intracellular)
   Genes: PERMA_0507 or PERMA_1399
   KEGG R04953

18. (3R)-3-Hydroxybutanoyl-[acyl-carrier-protein] hydro-lyase, EC 2.3.1.85, 2.3.1.86, 4.2.1.58, 4.2.1.59
   H2O + trans-Hex-2-enoyl-[acp] ⇌ (R)-3-Hydroxyhexanoyl-[acp]  (intracellular)
   Genes: PERMA_1468
   KEGG R04954

19. (3R)-3-Hydroxybutanoyl-[acyl-carrier protein]:NADP+ oxidoreductase, EC 1.1.1.100, 2.3.1.85, 2.3.1.86
   H(+) + acetoacetyl-[acyl-carrier protein] + NADPH ⇌ NADP(+) + (3R)-3-Hydroxybutanoyl-[acyl-carrier protein]  (intracellular)
   Genes: PERMA_0507 or PERMA_1399
   KEGG R04533

20. (3R)-3-Hydroxybutanoyl-[acyl-carrier-protein] hydro-lyase, EC 4.2.1.58, 4.2.1.59
   H2O + But-2-enoyl-[acyl-carrier protein] ⇌ (3R)-3-Hydroxybutanoyl-[acyl-carrier protein]  (intracellular)
   Genes: PERMA_1468
   KEGG R04428

21. Tetradecanoyl-[acyl-carrier protein]:malonyl-CoA C-acyltransferase(decarboxylating, oxoacyl- and enoyl-reducing and thioester-hydrolysing), EC 1.3.1.10, 2.3.1.85
   H(+) + trans-Tetradec-2-enoyl-[acp] + NADPH ⇌ NADP(+) + myristoyl-[acyl-carrier protein]  (intracellular)
   Genes: PERMA_1874
   KEGG R04967

22. Tetradecanoyl-[acyl-carrier protein]:malonyl-[acyl-carrier-protein] C-acyltransferase (decarboxylating), EC 2.3.1.179, 2.3.1.180, 2.3.1.41, 2.3.1.85, 2.3.1.86
   CO(2) + 3-oxopalmitoyl-[acyl-carrier protein] + holo-[acyl-carrier protein] ⇌ carboxyacetyl-[acyl-carrier protein] + myristoyl-[acyl-carrier protein]  (intracellular)
   Genes: PERMA_0509
   KEGG R04968

23. Acyl-[acyl-carrier-protein]:malonyl-[acyl-carrier-protein] C-acyltransferase (decarboxylating), EC 2.3.1.179, 2.3.1.180, 2.3.1.41, 2.3.1.85, 2.3.1.86
   acetyl-[acyl-carrier protein] + carboxyacetyl-[acyl-carrier protein] ⇌ acetoacetyl-[acyl-carrier protein] + CO(2) + holo-[acyl-carrier protein]  (intracellular)
   Genes: PERMA_0761 or PERMA_0509
   KEGG R04355

24. acetyl-CoA:[acyl-carrier-protein] S-acetyltransferase, EC 2.3.1.179, 2.3.1.180, 2.3.1.38, 2.3.1.41, 2.3.1.85, 2.3.1.86
   CoA + acetyl-[acyl-carrier protein] ⇌ acetyl-CoA(4-) + holo-[acyl-carrier protein]  (intracellular)
   Genes: PERMA_0761
   KEGG R01624

25. dodecanoyl-[acyl-carrier-protein]:malonyl-[acyl-carrier-protein] C-acyltransferase (decarboxylating), EC 2.3.1.179, 2.3.1.180, 2.3.1.41, 2.3.1.85, 2.3.1.86
   CO(2) + 3-Oxotetradecanoyl-[acp] + holo-[acyl-carrier protein] ⇌ carboxyacetyl-[acyl-carrier protein] + a dodecanoyl-[acp]  (intracellular)
   Genes: PERMA_0509
   KEGG R04726

26. Dodecanoyl-[acyl-carrier protein]:malonyl-CoA C-acyltransferase(decarboxylating, oxoacyl- and enoyl-reducing), EC 1.3.1.9, 2.3.1.86
   H(+) + NADH(2-) + trans-Dodec-2-enoyl-[acp] ⇌ a dodecanoyl-[acp] + NAD(+)  (intracellular)
   Genes: PERMA_1874
   KEGG R04724

27. Dodecanoyl-[acyl-carrier protein]: malonyl-CoA C-acyltransferase(decarboxylating, oxoacyl- and enoyl-reducing and thioester-hydrolysing), EC 1.3.1.10, 2.3.1.85
   H(+) + trans-Dodec-2-enoyl-[acp] + NADPH ⇌ NADP(+) + a dodecanoyl-[acp]  (intracellular)
   Genes: PERMA_1874
   KEGG R04725

28. Dodecanoyl-[acyl-carrier-protein] hydrolase, EC 3.1.2.14, 3.1.2.21
   H2O + a dodecanoyl-[acp] ⇌ H(+) + laurate + holo-[acyl-carrier protein]  (intracellular)
   KEGG R04014

29. Decanoyl-[acyl-carrier protein]:malonyl-[acyl-carrier-protein] C-acyltransferase (decarboxylating), EC 2.3.1.179, 2.3.1.180, 2.3.1.41, 2.3.1.85, 2.3.1.86
   CO(2) + 3-Oxododecanoyl-[acp] + holo-[acyl-carrier protein] ⇌ decanoyl-[acyl-carrier protein] + carboxyacetyl-[acyl-carrier protein]  (intracellular)
   Genes: PERMA_0509
   KEGG R04963

30. Decanoyl-[acyl-carrier protein]:malonyl-CoA C-acyltransferase(decarboxylating, oxoacyl- and enoyl-reducing), EC 1.3.1.9, 2.3.1.86
   H(+) + NADH(2-) + trans-Dec-2-enoyl-[acp] ⇌ decanoyl-[acyl-carrier protein] + NAD(+)  (intracellular)
   Genes: PERMA_1874
   KEGG R04961

31. Decanoyl-[acyl-carrier protein]:malonyl-CoA C-acyltransferase(decarboxylating, oxoacyl- and enoyl-reducing and thioester-hydrolysing), EC 1.3.1.10, 2.3.1.85
   H(+) + trans-Dec-2-enoyl-[acp] + NADPH ⇌ decanoyl-[acyl-carrier protein] + NADP(+)  (intracellular)
   Genes: PERMA_1874
   KEGG R04962

32. Octanoyl-[acyl-carrier protein]:malonyl-CoA C-acyltransferase(decarboxylating, oxoacyl- and enoyl-reducing and thioester-hydrolysing), EC 1.3.1.10, 2.3.1.85
   H(+) + trans-Oct-2-enoyl-[acp] + NADPH ⇌ NADP(+) + octanoyl-[acyl-carrier protein]  (intracellular)
   Genes: PERMA_1874
   KEGG R04959

33. Hexanoyl-[acyl-carrier protein]:oxoacyl- and enoyl-reducing and thioester-hydrolysing), EC 1.3.1.10, 2.3.1.85
   H(+) + trans-Hex-2-enoyl-[acp] + NADPH ⇌ Hexanoyl-[acp] + NADP(+)  (intracellular)
   Genes: PERMA_1874
   KEGG R04956

34. hexanoyl-[acyl-carrier protein]:malonyl-[acyl-carrier-protein] C-acyltransferase (decarboxylating), EC 2.3.1.179, 2.3.1.180, 2.3.1.41, 2.3.1.85, 2.3.1.86
   CO(2) + 3-Oxooctanoyl-[acp] + holo-[acyl-carrier protein] ⇌ carboxyacetyl-[acyl-carrier protein] + Hexanoyl-[acp]  (intracellular)
   Genes: PERMA_0509
   KEGG R04957

35. Hexanoyl-[acyl-carrier protein]:malonyl-CoA C-acyltransferase(decarboxylating, oxoacyl- and enoyl-reducing), EC 1.3.1.9, 2.3.1.86
   H(+) + NADH(2-) + trans-Hex-2-enoyl-[acp] ⇌ Hexanoyl-[acp] + NAD(+)  (intracellular)
   Genes: PERMA_1874
   KEGG R04955

36. Tetradecanoyl-[acyl-carrier protein]:malonyl-CoA C-acyltransferase(decarboxylating, oxoacyl- and enoyl-reducing), EC 1.3.1.9, 2.3.1.86
   H(+) + NADH(2-) + trans-Tetradec-2-enoyl-[acp] ⇌ myristoyl-[acyl-carrier protein] + NAD(+)  (intracellular)
   Genes: PERMA_1874
   KEGG R04966

37. Octanoyl-[acyl-carrier protein]:malonyl-CoA C-acyltransferase(decarboxylating, oxoacyl- and enoyl-reducing), EC 1.3.1.9, 2.3.1.86
   H(+) + NADH(2-) + trans-Oct-2-enoyl-[acp] ⇌ NAD(+) + octanoyl-[acyl-carrier protein]  (intracellular)
   Genes: PERMA_1874
   KEGG R04958

38. Butyryl-[acyl-carrier protein]:malonyl-CoA C-acyltransferase(decarboxylating, oxoacyl- and enoyl-reducing), EC 1.3.1.9, 2.3.1.86
   H(+) + NADH(2-) + But-2-enoyl-[acyl-carrier protein] ⇌ Butyryl-[acp] + NAD(+)  (intracellular)
   Genes: PERMA_1874
   KEGG R04429

39. butyryl-[acyl-carrier protein]:malonyl-[acyl-carrier-protein] C-acyltransferase (decarboxylating), EC 2.3.1.179, 2.3.1.180, 2.3.1.41, 2.3.1.85, 2.3.1.86
   CO(2) + 3-Oxohexanoyl-[acp] + holo-[acyl-carrier protein] ⇌ carboxyacetyl-[acyl-carrier protein] + Butyryl-[acp]  (intracellular)
   Genes: PERMA_0509
   KEGG R04952

40. Butyryl-[acyl-carrier protein]:malonyl-CoA C-acyltransferase(decarboxylating, oxoacyl- and enoyl-reducing and thioester-hydrolysing), EC 1.3.1.10
   H(+) + But-2-enoyl-[acyl-carrier protein] + NADPH ⇌ Butyryl-[acp] + NADP(+)  (intracellular)
   Genes: PERMA_1874
   KEGG R04430

41. Octanoyl-[acyl-carrier protein]:malonyl-[acyl-carrier-protein] C-acyltransferase (decarboxylating), EC 2.3.1.179, 2.3.1.180, 2.3.1.41, 2.3.1.85, 2.3.1.86
   CO(2) + 3-Oxodecanoyl-[acp] + holo-[acyl-carrier protein] ⇌ carboxyacetyl-[acyl-carrier protein] + octanoyl-[acyl-carrier protein]  (intracellular)
   Genes: PERMA_0509
   KEGG R04960

42. Malonyl-CoA:[acyl-carrier-protein] S-malonyltransferase, EC 2.3.1.0, 2.3.1.39, 2.3.1.85, 2.3.1.86
   CoA + carboxyacetyl-[acyl-carrier protein] ⇌ malonyl-CoA(5-) + holo-[acyl-carrier protein]  (intracellular)
   Genes: PERMA_0648
   KEGG R01626

43. Acetyl-CoA:carbon-dioxide ligase (ADP-forming), EC 6.4.1.2
   H(+) + malonyl-CoA(5-) + ADP + phosphate ⇌ acetyl-CoA(4-) + ATP + bicarbonate  (intracellular)
   Genes: PERMA_0043 or PERMA_1083 or PERMA_1507 or PERMA_1848
   KEGG R00742

44. Palmitate:CoA ligase (AMP-forming), EC 6.2.1.12, 6.2.1.3
   diphosphate(3-) + AMP + palmitoyl-CoA ⇌ palmitate + CoA + ATP  (intracellular)
   Genes: PERMA_1167 or PERMA_1924 or MetaCyc_GIZP_1167_MONOMER
   KEGG R01280

Genes: PERMA_1874, PERMA_1468, PERMA_0509, PERMA_0507, PERMA_1399, PERMA_0761, PERMA_0648, PERMA_0043, PERMA_1083, PERMA_1507, PERMA_1848, PERMA_1167, PERMA_1924, MetaCyc_GIZP_1167_MONOMER

Subsystem: Fatty acid biosynthesis